One subsystem of output_orthofinder_from_CFT073 (PaulineGHG/aucomana), a genome-scale metabolic model of an organism or community that the file does not name: 7 reactions and 11 genes.

1. Enolase
   2-phospho-D-glycerate <=> H2O + phosphoenolpyruvate  (cytosol)
   Genes: UTI89_C3148

2. Pyruvate kinase I
   H+ + phosphoenolpyruvate + ADP => pyruvate + ATP  (cytosol)
   Genes: (UTI89_C1868) or (UTI89_C2058)

3. Phosphoenolpyruvate synthase
   H2O + ATP + pyruvate <=> 2 H+ + phosphate + phosphoenolpyruvate + AMP  (cytosol)
   Genes: UTI89_C1895

4. Probable phosphoglycerate mutase 2
   2-phospho-D-glycerate <=> 3-phospho-D-glycerate  (cytosol)
   Genes: (UTI89_C4157) or (UTI89_C5168) or (UTI89_C0752)

5. Fructose-bisphosphate aldolase class II
   β-D-fructose 1,6-bisphosphate <=> glycerone phosphate + D-glyceraldehyde 3-phosphate  (cytosol)
   Genes: (UTI89_C3308) or (UTI89_C2371)

6. Triosephosphate isomerase
   D-glyceraldehyde 3-phosphate <=> glycerone phosphate  (cytosol)
   Genes: UTI89_C4503

7. Glucose-6-phosphate isomerase
   D-glucopyranose 6-phosphate <=> β-D-fructofuranose 6-phosphate  (cytosol)
   Genes: UTI89_C4593

Genes: UTI89_C3148, UTI89_C4157, UTI89_C5168, UTI89_C0752, UTI89_C3308, UTI89_C2371, UTI89_C1868, UTI89_C2058, UTI89_C1895, UTI89_C4593, UTI89_C4503

Subsystem: glycolysis V (Pyrococcus)